Lysine metabolism in Bacteroides vulgatus ERR2230079
Subsystem of AGORA2 Bacteroides vulgatus ERR2230079, a genome-scale metabolic model of Bacteroides vulgatus ERR2230079, version 2.01. It holds 7 reactions and 6 genes.

- LL-2,6-Diaminoheptanedioate + 2-Oxoglutarate <-> L-glutamate + H2O + H+ + 2,3,4,5-Tetrahydrodipicolinate in the cytosol. L,L-diaminopimelate aminotransferase (EC 2.6.1.83), encoded by ERR2230079.contigs.RAST.CDS.2087 or ERR2230079.contigs.RAST.CDS.4204.
- LL-2,6-Diaminoheptanedioate <-> meso-2,6-Diaminoheptanedioate in the cytosol. diaminopimelate epimerase (EC 5.1.1.7), encoded by ERR2230079.contigs.RAST.CDS.2088 or ERR2230079.contigs.RAST.CDS.4203.
- meso-2,6-Diaminoheptanedioate + H+ -> CO2 + L-lysine in the cytosol. diaminopimelate decarboxylase (EC 4.1.1.20), encoded by ERR2230079.contigs.RAST.CDS.2666.
- L-lysine <-> (3S)-3,6-Diaminohexanoate in the cytosol. Lysine 2,3-aminomutase (EC 5.4.3.2), encoded by ERR2230079.contigs.RAST.CDS.1599.
- L-Aspartate 4-semialdehyde + Pyruvate -> 2,3-Dihydrodipicolinate + 2 H2O + H+ in the cytosol. dihydrodipicolinate synthase (EC 4.3.3.7), no gene assigned.
- 2,3-Dihydrodipicolinate + H+ + NADPH -> NADP+ + 2,3,4,5-Tetrahydrodipicolinate in the cytosol. dihydrodipicolinate reductase (NADPH) (EC 1.3.1.26), no gene assigned.
- L-2-Amino-6-oxopimelate -> H2O + H+ + 2,3,4,5-Tetrahydrodipicolinate in the cytosol. L-2-Amino-6-oxopimelate conversion to 2,3,4,5-Tetrahydrodipicolinate (spontaneous), no gene assigned.

Genes: ERR2230079.contigs.RAST.CDS.2087, ERR2230079.contigs.RAST.CDS.4204, ERR2230079.contigs.RAST.CDS.2666, ERR2230079.contigs.RAST.CDS.2088, ERR2230079.contigs.RAST.CDS.4203, ERR2230079.contigs.RAST.CDS.1599